One subsystem of ecoli (jotech/gapseq), a genome-scale metabolic model of an organism or community that the file does not name: 4 reactions and 2 genes.

reaction | equation | compartment | EC | gene rule | PMID
Isopentenyl-diphosphate delta3-delta2-isomerase | Isopentenyldiphosphate <-> DMAPP | cytosol | 5.3.3.2 | NP_417365.1 | -
Dimethylallyl-diphosphate:isopentenyl-diphosphate | Isopentenyldiphosphate + DMAPP <-> PPi + H+ + Geranyldiphosphate | cytosol | 2.5.1.1 | NP_414955.1 | -
Geranyl-diphosphate:isopentenyl-diphosphate geranyltrans-transferase | Isopentenyldiphosphate + Geranyldiphosphate -> PPi + H+ + Farnesyldiphosphate | cytosol | 2.5.1.10 | NP_414955.1 | -
Isopentenyl phosphate isomerase | Isopentenyl phosphate <-> DMAP | cytosol | 5.3.3.2 | NP_417365.1 | -

Subsystem: bisabolene biosynthesis (engineered)